Glutathione metabolism in Methylotenera mobilis (strain JLW8 / ATCC BAA-1282 / DSM 17540)
Subsystem of Path2Models BMID000000140785, a genome-scale metabolic model of Methylotenera mobilis (strain JLW8 / ATCC BAA-1282 / DSM 17540). It holds 14 reactions and 17 genes.
The model assigns no subsystems; reactions are grouped by the KEGG pathway of their KEGG reaction, so a group may be only a fragment of its pathway. Arrows are two-way because the pipeline did not curate directions.

1. 6-phospho-D-gluconate:NADP+ 2-oxidoreductase (decarboxylating), EC 1.1.1.-, 1.1.1.44
   CO(2) + D-ribulose 5-phosphate(2-) + NADPH <=> 6-phosphonatooxy-D-gluconate + NADP(+)  (intracellular)
   Genes: Mmol_0143 or MetaCyc_GHCF_144_MONOMER

2. D-glucose-6-phosphate:NADP+ 1-oxidoreductase, EC 1.1.1.49
   H(+) + 6-O-phosphono-D-glucono-1,5-lactone + NADPH <=> NADP(+) + beta-D-glucose 6-phosphate(2-)  (intracellular)
   Genes: Mmol_1527 or MetaCyc_GHCF_1569_MONOMER

3. Isocitrate:NADP+ oxidoreductase (decarboxylating), EC 1.1.1.42
   CO(2) + 2-oxoglutarate + NADPH <=> NADP(+) + isocitrate(3-)  (intracellular)
   Genes: Mmol_0597

4. glutathione:NADP+ oxidoreductase, EC 1.6.4.2, 1.8.1.7
   H(+) + glutathione disulfide(2-) + NADPH <=> NADP(+) + 2 glutathione  (intracellular)
   Genes: MetaCyc_GHCF_679_MONOMER

5. glutathione:hydrogen-peroxide oxidoreductase, EC 1.11.1.9
   hydrogen peroxide + 2 glutathione <=> glutathione disulfide(2-) + 2 H2O  (intracellular)
   Genes: Mmol_1350 or MetaCyc_GHCF_1392_MONOMER

6. glutathione:lipid-hydroperoxide oxidoreductase, EC 1.11.1.12
   lipid + glutathione disulfide(2-) + 2 H2O <=> alkyl hydroperoxide + 2 glutathione  (intracellular)
   Genes: MetaCyc_GHCF_1392_MONOMER

7. gamma-L-glutamyl-L-cysteine:glycine ligase (ADP-forming), EC 6.3.2.3
   H(+) + glutathione + ADP + phosphate <=> glycine + ATP + L-gamma-glutamyl-L-cysteinate(1-)  (intracellular)
   Genes: Mmol_2264 or MetaCyc_GHCF_2319_MONOMER

8. L-glutamate:L-cysteine gamma-ligase (ADP-forming), EC 6.3.2.2
   H(+) + L-gamma-glutamyl-L-cysteinate(1-) + ADP + phosphate <=> ATP + L-cysteine zwitterion + L-glutamate  (intracellular)
   Genes: Mmol_2263 or MetaCyc_GHCF_2318_MONOMER

9. L-cysteinylglycine dipeptidase, EC 3.4.11.1, 3.4.11.2, 3.4.11.23, 3.4.13.-, 3.4.13.18, 3.4.13.3
   H2O + L-cysteinylglycine <=> glycine + L-cysteine zwitterion  (intracellular)
   Genes: Mmol_1694 or Mmol_2205

10. R04951, EC 3.4.11.1, 3.4.11.2, 3.4.11.23, 3.4.13.-
   H2O + R-S-Cysteinylglycine <=> S-alkyl-L-cysteine + glycine  (intracellular)
   Genes: Mmol_1694 or Mmol_2205

11. RX:glutathione R-transferase, EC 2.5.1.18
   hexyl group + R-S-Glutathione <=> glutathione + RX  (intracellular)
   Genes: Mmol_0621

12. S-adenosylmethioninamine:spermidine 3-aminopropyltransferase, EC 2.5.1.16, 2.5.1.22
   H(+) + 5'-S-methyl-5'-thioadenosine + spermine(4+) <=> spermidine(3+) + S-adenosylmethioninaminium  (intracellular)
   Genes: Mmol_1301

13. S-adenosylmethioninamine:putrescine 3-aminopropyltransferase, EC 2.5.1.16
   H(+) + spermidine(3+) + 5'-S-methyl-5'-thioadenosine <=> putrescine + S-adenosylmethioninaminium  (intracellular)
   Genes: Mmol_1301 or MetaCyc_GHCF_1340_MONOMER

14. S-adenosylmethioninamine:cadaverine 3-aminopropyltransferase, EC 2.5.1.16
   H(+) + 5'-S-methyl-5'-thioadenosine + aminopropylcadaverine <=> S-adenosylmethioninaminium + cadaverine  (intracellular)
   Genes: Mmol_1301

Genes: Mmol_0143, MetaCyc_GHCF_144_MONOMER, Mmol_1527, MetaCyc_GHCF_1569_MONOMER, Mmol_1301, MetaCyc_GHCF_1340_MONOMER, Mmol_1694, Mmol_2205, Mmol_1350, MetaCyc_GHCF_1392_MONOMER, Mmol_0597, Mmol_2264, MetaCyc_GHCF_2319_MONOMER, Mmol_2263, MetaCyc_GHCF_2318_MONOMER, Mmol_0621, MetaCyc_GHCF_679_MONOMER